# Cardiolipin Biosynthesis CL(16:0/18:0/18:2(9Z,12Z)/22:1(13Z)) (SMP0080982, PW081998)

Organism: Arabidopsis thaliana
Category: Metabolite Pathway / Metabolic

## Steps
1. NADH + Dihydroxyacetone phosphate + Hydrogen Ion => NAD + Glycerol 3-phosphate; catalyst: Glycerol-3-phosphate dehydrogenase [NAD(+)], chloroplastic (DHAPRD)
2. Palmityl-CoA + Glycerol 3-phosphate => Coenzyme A + LPA(16:0/0:0); catalyst: glycerol-3-phosphate acyltransferase 1 (GPAT1)
3. Stearoyl-CoA + LPA(16:0/0:0) => Coenzyme A + PA(16:0/18:0); catalyst: 1-acyl-sn-glycerol-3-phosphate acyltransferase 3 (LPAT3)
4. Transport: PA(16:0/18:0) [Mitochondrial Outer Membrane] => PA(16:0/18:0) [Mitochondrial Inner Membrane]
5. Cytidine triphosphate + PA(16:0/18:0) => CDP-DG(16:0/18:0) + Pyrophosphate; catalyst: Phosphatidate cytidylyltransferase 1 (CDS1); EC 2.7.7.41
6. CDP-DG(16:0/18:0) + Glycerol 3-phosphate => Cytidine monophosphate + PGP(16:0/18:0); catalyst: CDP-diacylglycerol--glycerol-3-phosphate 3-phosphatidyltransferase 1, chloroplastic (PGP1); EC 2.7.8.5
7. Water + PGP(16:0/18:0) => PG(16:0/18:0) + Phosphate; catalyst: Putative dual specificity protein phosphatase DSP8 (AT2G35680)
8. CDP-DG(18:2(9Z,12Z)/22:1(13Z)) + PG(16:0/18:0) => Cytidine monophosphate + CL(16:0/18:0/18:2(9Z,12Z)/22:1(13Z)); catalyst: Cardiolipin synthase (CMP-forming), mitochondrial (CLS)

## Linked pathways
Glycolysis via Dihydroxyacetone phosphate

## Proteins
Cardiolipin synthase (CMP-forming), mitochondrial (CLS, Q93YW7); Phosphatidate cytidylyltransferase 1 (CDS1, O04928); 1-acyl-sn-glycerol-3-phosphate acyltransferase 3 (LPAT3, Q9SYC8); Putative dual specificity protein phosphatase DSP8 (AT2G35680, Q9ZQP1); glycerol-3-phosphate acyltransferase 1 (GPAT1, Q9SHJ5); CDP-diacylglycerol--glycerol-3-phosphate 3-phosphatidyltransferase 1, chloroplastic (PGP1, O80952); Glycerol-3-phosphate dehydrogenase [NAD(+)] 1, chloroplastic (DHAPRD, Q9SCX9)

## Metabolites
CDP-DG(16:0/18:0); CDP-DG(18:2(9Z,12Z)/22:1(13Z)); CL(16:0/18:0/18:2(9Z,12Z)/22:1(13Z)); Coenzyme A; Cytidine monophosphate; Cytidine triphosphate; Dihydroxyacetone phosphate; Glycerol 3-phosphate; Hydrogen Ion; LPA(16:0/0:0); NAD; NADH; PA(16:0/18:0); PG(16:0/18:0); PGP(16:0/18:0); Palmityl-CoA; Phosphate; Pyrophosphate; Stearoyl-CoA; Water

## Summary
Cardiolipin (CL) is an important component of the inner mitochondrial membrane, and it is essential for the optimal function of numerous enzymes that are involved in mitochondrial energy metabolism (Wikipedia). Cardiolipin biosynthesis occurs mainly in the mitochondria. All membrane-localized enzymes are coloured dark green in the image. First, dihydroxyacetone phosphate (or glycerone phosphate) from glycolysis is used by the chloroplastic enzyme glycerol-3-phosphate dehydrogenase [NAD(+)] to synthesize sn-glycerol 3-phosphate. Second, the mitochondrial enzyme glycerol-3-phosphate acyltransferase esterifies an acyl-group to the sn-1 position of sn-glycerol 3-phosphate to form 1-acyl-sn-glycerol 3-phosphate (lysophosphatidic acid or LPA). Third, the enzyme 1-acyl-sn-glycerol-3-phosphate acyltransferase converts LPA into phosphatidic acid (PA or 1,2-diacyl-sn-glycerol 3-phosphate) by esterifying an acyl-group to the sn-2 position of the glycerol backbone. PA is then transferred to the inner mitochondrial membrane to continue cardiolipin synthesis. Fourth, magnesium-dependent phosphatidate cytidylyltransferase catalyzes the conversion of PA into CDP-diacylglycerol. Fifth, CDP-diacylglycerol--glycerol-3-phosphate 3-phosphatidyltransferase synthesizes phosphatidylglycerophosphate (PGP). Sixth, phosphatidylglycerophosphatase and protein-tyrosine phosphatase dephosphorylates PGP to form phosphatidylglycerol (PG). Last, cardiolipin synthase catalyzes the synthesis of cardiolipin by transferring a phosphatidyl group from a second CDP-diacylglycerol to PG. It requires a divalent metal cation cofactor.

## References
PMID 22409430, PMID 22303259, PMID 9628582, PMID 27862469, PMID 14593172, PMID 12897259, PMID 11130712, PMID 14993207, PMID 9085581, PMID 12068104, PMID 10617197